Limonene and pinene degradation in Shewanella baltica (strain OS678)
Subsystem of Path2Models BMID000000142029, a genome-scale metabolic model of Shewanella baltica (strain OS678). It holds 3 reactions and 3 genes.
The model assigns no subsystems; reactions are grouped by the KEGG pathway of their KEGG reaction, so a group may be only a fragment of its pathway. Arrows are two-way because the pipeline did not curate directions.

- H2O + perillyl aldehyde + NAD(+) <-> 2 H(+) + NADH(2-) + perillate in the intracellular. Aldehyde:NAD+ oxidoreductase (EC 1.2.1.3), encoded by exaC.
- 3-Hydroxy-2,6-dimethyl-5-methylene-heptanoyl-CoA <-> trans-2-Methyl-5-isopropylhexa-2,5-dienoyl-CoA + H2O in the intracellular. trans-2-Methyl-5-isopropylhexa-2,5-dienoyl-CoA hydro-lyase (EC 4.2.1.17), encoded by fadB or fadJ.
- 3-Hydroxy-2,6-dimethyl-5-methylene-heptanoyl-CoA <-> cis-2-Methyl-5-isopropylhexa-2,5-dienoyl-CoA + H2O in the intracellular. cis-2-Methyl-5-isopropylhexa-2,5-dienoyl-CoA hydro-lyase (EC 4.2.1.17), encoded by fadB or fadJ.

Genes: exaC, fadB, fadJ